# Cardiolipin Biosynthesis CL(8:0/11:0/i-12:0/a-15:0) (SMP0228604)

Organism: Homo sapiens
Category: Metabolite Pathway / Metabolic

## Summary
Cardiolipin (CL) is an important component of the inner mitochondrial membrane where it constitutes about 20% of the total lipid composition. It is essential for the optimal function of numerous enzymes that are involved in mitochondrial energy metabolism (Wikipedia). Cardiolipin biosynthesis occurs mainly in the mitochondria, but there also exists an alternative synthesis route for CDP-diacylglycerol that takes place in the endoplasmic reticulum. This second route may supplement this pathway. All membrane-localized enzymes are coloured dark green in the image. First, dihydroxyacetone phosphate (or glycerone phosphate) from glycolysis is used by the cytosolic enzyme glycerol-3-phosphate dehydrogenase [NAD(+)] to synthesize sn-glycerol 3-phosphate. Second, the mitochondrial outer membrane enzyme glycerol-3-phosphate acyltransferase esterifies an acyl-group to the sn-1 position of sn-glycerol 3-phosphate to form 1-acyl-sn-glycerol 3-phosphate (lysophosphatidic acid or LPA). Third, the enzyme 1-acyl-sn-glycerol-3-phosphate acyltransferase converts LPA into phosphatidic acid (PA or 1,2-diacyl-sn-glycerol 3-phosphate) by esterifying an acyl-group to the sn-2 position of the glycerol backbone. PA is then transferred to the inner mitochondrial membrane to continue cardiolipin synthesis. Fourth, magnesium-dependent phosphatidate cytidylyltransferase catalyzes the conversion of PA into CDP-diacylglycerol. Fifth, CDP-diacylglycerol--glycerol-3-phosphate 3-phosphatidyltransferase synthesizes phosphatidylglycerophosphate (PGP). Sixth, phosphatidylglycerophosphatase and protein-tyrosine phosphatase dephosphorylates PGP to form phosphatidylglycerol (PG). Last, cardiolipin synthase catalyzes the synthesis of cardiolipin by transferring a phosphatidyl group from a second CDP-diacylglycerol to PG. It requires a divalent metal cation cofactor.

## Reactions among these elements
1. Dihydroxyacetone phosphate + NADH => Glycerol 3-phosphate + NAD; catalysed by Glycerol-3-phosphate dehydrogenase [NAD(+)], cytoplasmic (GPD1)
2. Octanoyl-CoA + Glycerol 3-phosphate => Coenzyme A + LysoPA(8:0/0:0); catalysed by Glycerol-3-phosphate acyltransferase (GPAM)

## Proteins
Glycerol-3-phosphate dehydrogenase [NAD(+)], cytoplasmic (GPD1, P21695); 1-Acyl-sn-glycerol-3-phosphate acyltransferase epsilon (AGPAT5, Q9NUQ2); Phosphatidate cytidylyltransferase 2 (CDS2, O95674); CDP-diacylglycerol--glycerol-3-phosphate 3-phosphatidyltransferase, mitochondrial (PGS1, Q32NB8); Phosphatidylglycerophosphatase and protein-tyrosine phosphatase 1 (PTPMT1, Q8WUK0); Cardiolipin synthase (CRLS1, Q9UJA2); Glycerol-3-phosphate acyltransferase

## Genes in the diagram
GPAM

## Metabolites
CDP-DG(i-12:0/a-15:0); Coenzyme A; Cytidine monophosphate; Cytidine triphosphate; Dihydroxyacetone phosphate; Glycerol 3-phosphate; Hydrogen Ion; LysoPA(8:0/0:0); NAD; NADH; Octanoyl-CoA; PG(16:0/16:0); Phosphate; Pyrophosphate; Undecanoyl-CoA; Water

## References
PMID 16678169, PMID 21173190, PMID 22409430, PMID 16460752, PMID 24549054, PMID 7772607, PMID 14702039, PMID 17974005